Carnitine shuttle (peroxisomal) in an organism or community that the file does not name
Subsystem of Genome-scale metabolic model for hepatocytes, iHepatocytes2322 (RyanYip-Kat/scCompass), a genome-scale metabolic model of an organism or community that the file does not name. It holds 8 reactions.

reaction | equation | compartment | EC | gene rule | PMID
HMR_3027 | L-carnitine [cytosol] + malonyl-carnitin [compartment p] <=> L-carnitine [compartment p] + malonyl-carnitin [cytosol] | several | - | - | -
HMR_3028 | CoA + malonyl-carnitin <=> L-carnitine + malonyl-CoA | compartment p | 2.3.1.21 | - | -
HMR_3029 | L-carnitine [cytosol] + O-acetylcarnitine [compartment p] <=> L-carnitine [compartment p] + O-acetylcarnitine [cytosol] | several | - | - | -
HMR_3030 | CoA + O-acetylcarnitine <=> acetyl-CoA + L-carnitine | compartment p | 2.3.1.7 | - | -
HMR_3033 | L-carnitine [cytosol] + L-octanoylcarnitine [compartment p] <=> L-carnitine [compartment p] + L-octanoylcarnitine [cytosol] | several | - | - | -
HMR_3034 | CoA + L-octanoylcarnitine <=> L-carnitine + octanoyl-CoA | compartment p | 2.3.1.137 | - | -
HMR_3035 | L-carnitine [cytosol] + O-propanoylcarnitine [compartment p] <=> L-carnitine [compartment p] + O-propanoylcarnitine [cytosol] | several | - | - | -
HMR_3037 | CoA + O-propanoylcarnitine <=> L-carnitine + propanoyl-CoA | compartment p | 2.3.1.137 | - | -